AGORA2 Staphylococcus aureus M0769: Inositol phosphate metabolism
Organism: Staphylococcus aureus M0769
3 reactions and 1 gene.

1. Myo-Inositol 1-Phosphatase, EC 3.1.3.25
   Water + 1D-myo-inositol 1-phosphate(2-) => myo-inositol + hydrogenphosphate  (cytosol)
   Genes: U3C_RS09055

2. Myo-Inositol 3-Phosphatase, EC 3.1.3.25
   Water + 1D-myo-inositol 3-phosphate(2-) => myo-inositol + hydrogenphosphate  (cytosol)
   Genes: U3C_RS09055

3. Myo-Inositol 4-Phosphatase, EC 3.1.3.25
   Water + 1D-myo-inositol 4-phosphate(2-) => myo-inositol + hydrogenphosphate  (cytosol)
   Genes: U3C_RS09055